# De Novo Triacylglycerol Biosynthesis TG(a-21:0/18:0/i-12:0) (SMP0103183, PW104223)

Organism: Mus musculus
Category: Metabolic
Propagated by homology from PW038989

## Summary
A triglyceride (TG, triacylglycerol, TAG, or triacylglyceride) is an ester derived from glycerol and three fatty acids. Triglycerides are the main constituents of body fat in humans and other animals, as well as vegetable fat. They are also present in the blood to enable the bidirectional transference of adipose fat and blood glucose from the liver, and are a major component of human skin oils (Wikipedia). De novo biosynthesis of triglycerides is also known as the phosphatidic acid pathway, and it is mainly associated with the liver and adipose tissue. All membrane-localized enzymes are coloured dark green in the image. First, dihydroxyacetone phosphate (or glycerone phosphate) from glycolysis is used by the cytosolic enzyme glycerol-3-phosphate dehydrogenase [NAD(+)] to synthesize sn-glycerol 3-phosphate. Second, the mitochondrial outer membrane enzyme glycerol-3-phosphate acyltransferase esterifies an acyl-group to the sn-1 position of sn-glycerol 3-phosphate to form 1-acyl-sn-glycerol 3-phosphate (lysophosphatidic acid or LPA). The next three steps are localized to the endoplasmic reticulum membrane. The enzyme 1-acyl-sn-glycerol-3-phosphate acyltransferase converts LPA into phosphatidic acid (1,2-diacyl-sn-glycerol 3-phosphate) by esterifying an acyl-group to the sn-2 position of the glycerol backbone. Next, magnesium-dependent phosphatidate phosphatase catalyzes the conversion of phosphatidic acid into diacylglycerol. Last, the enzyme diacylglycerol O-acyltransferase synthesizes triacylglycerol from diacylglycerol and a fatty acyl-CoA.

## Reactions
1. NADH + Dihydroxyacetone phosphate + Hydrogen Ion => NAD + Glycerol 3-phosphate; catalyst: Glycerol-3-phosphate dehydrogenase [NAD(+)], cytoplasmic (Gpd1)
2. Anteisoheneicosanoyl-CoA + Glycerol 3-phosphate => Coenzyme A + LPA(a-21:0/0:0); catalyst: Glycerol-3-phosphate acyltransferase 1, mitochondrial (Gpam)
3. Transport: LPA(a-21:0/0:0) [Mitochondrial Outer Membrane] => LPA(a-21:0/0:0) [Endoplasmic Reticulum Membrane]
4. Stearoyl-CoA + LPA(a-21:0/0:0) => Coenzyme A + PA(a-21:0/18:0); catalyst: 1-acyl-sn-glycerol-3-phosphate acyltransferase beta (Agpat2)
5. Water + PA(a-21:0/18:0) => DG(a-21:0/18:0/0:0) + Phosphate; catalyst: Phosphatidate phosphatase LPIN1 (Lpin1)
6. DG(a-21:0/18:0/0:0) + Isododecanoyl-CoA => Coenzyme A + TG(a-21:0/18:0/i-12:0); catalyst: Diacylglycerol O-acyltransferase 1 (Dgat1)

## Linked pathways
Glycolysis via Dihydroxyacetone phosphate

## Proteins
Diacylglycerol O-acyltransferase 1 (Dgat1, Q9Z2A7); Glycerol-3-phosphate acyltransferase 1, mitochondrial (Gpam, Q61586); Phosphatidate phosphatase LPIN1 (Lpin1, Q91ZP3); 1-acyl-sn-glycerol-3-phosphate acyltransferase beta (Agpat2, Q8K3K7); Glycerol-3-phosphate dehydrogenase [NAD(+)], cytoplasmic (Gpd1, P13707)

## Metabolites
Anteisoheneicosanoyl-CoA; Coenzyme A; DG(a-21:0/18:0/0:0); Dihydroxyacetone phosphate; Glycerol 3-phosphate; Hydrogen Ion; Isododecanoyl-CoA; LPA(a-21:0/0:0); NAD; NADH; PA(a-21:0/18:0); Phosphate; Stearoyl-CoA; TG(a-21:0/18:0/i-12:0); Water

## References
PMID 8944226